beta-Alanine metabolism - Bordetella pertussis 18323
KEGG pathway bper00410
Organism: Bordetella pertussis 18323 (Prokaryotes > Bacteria > Betaproteobacteria > Bordetella)
Genes are placed on KEGG's reference pathway by orthology. The organism may not use every step.
Class: Metabolism > Metabolism of other amino acids

## Reactions
* Propenoyl-CoA <=> 3-Hydroxypropionyl-CoA. 3-Hydroxypropionyl-CoA <=> Propenoyl-CoA + H2O (R03045, EC 4.2.1.17). Catalysed by enoyl-CoA hydratase: BN118_0354; 3-hydroxyacyl-CoA dehydrogenase / enoyl-CoA hydratase / 3-hydroxybutyryl-CoA epimerase: BN118_0972.
* 3-Oxopropanoate => Acetyl-CoA. 3-Oxopropanoate + CoA + NAD+ <=> Acetyl-CoA + CO2 + NADH + H+ (R00705, EC 1.2.1.18, 1.2.1.27). Catalysed by malonate-semialdehyde dehydrogenase (acetylating) / methylmalonate-semialdehyde dehydrogenase: BN118_1806, BN118_2624, mmsA (BN118_2823).
* 3-Oxopropanoate => Acetyl-CoA. 3-Oxopropanoate + CoA + NADP+ <=> Acetyl-CoA + CO2 + NADPH + H+ (R00706, EC 1.2.1.18). Catalysed by malonate-semialdehyde dehydrogenase (acetylating) / methylmalonate-semialdehyde dehydrogenase: BN118_1806, BN118_2624, mmsA.
* 3-Oxopropanoate <=> beta-Alanine. L-Alanine + 3-Oxopropanoate <=> Pyruvate + beta-Alanine (R00907, EC 2.6.1.18). Catalysed by beta-alanine--pyruvate transaminase: BN118_2822.
* beta-Alanine <=> 3-Oxopropanoate. beta-Alanine + 2-Oxoglutarate <=> 3-Oxopropanoate + L-Glutamate (R00908, EC 2.6.1.19). Catalysed by 4-aminobutyrate aminotransferase: goaG (BN118_0986); 4-aminobutyrate aminotransferase / (S)-3-amino-2-methylpropionate transaminase / 5-aminovalerate transaminase: BN118_0770.
* beta-Alanine => Pantothenate. ATP + (R)-Pantoate + beta-Alanine <=> AMP + Diphosphate + Pantothenate (R02473, EC 6.3.2.1). Catalysed by pantoate--beta-alanine ligase: panC (BN118_0040).
* L-Aspartate => beta-Alanine. L-Aspartate <=> beta-Alanine + CO2 (R00489, EC 4.1.1.11). Catalysed by aspartate 1-decarboxylase: panD (BN118_1677).
* Malonyl-CoA => Acetyl-CoA. Malonyl-CoA <=> Acetyl-CoA + CO2 (R00233, EC 4.1.1.9). Catalysed by malonyl-CoA decarboxylase: BN118_2066.
* 3-Ureidopropionate <=> beta-Alanine. 3-Ureidopropionate + H2O <=> beta-Alanine + CO2 + Ammonia (R00905, EC 3.5.1.6). Catalysed by beta-ureidopropionase / N-carbamoyl-L-amino-acid hydrolase: BN118_0767, amaB (BN118_1260).
* 3-Aminopropanal => beta-Alanine. 3-Aminopropanal + NAD+ + H2O <=> beta-Alanine + NADH + H+ (R00904, EC 1.2.1.3). Catalysed by aldehyde dehydrogenase (NAD+): BN118_0437.
* 4-Aminobutyraldehyde => 4-Aminobutanoate. 4-Aminobutyraldehyde + NAD+ + H2O <=> 4-Aminobutanoate + NADH + H+ (R02549, EC 1.2.1.3). Catalysed by aldehyde dehydrogenase (NAD+): BN118_0437.
